Fatty acid biosynthesis in Acidaminococcus sp. Marseille-P4266 (metagenomic species pangenome msp_0649)
Subsystem of Gut microbiome atlas model msp_0649, a genome-scale metabolic model of Acidaminococcus sp. Marseille-P4266 (metagenomic species pangenome msp_0649). It holds 33 reactions.
The model file names no subsystems; reactions are grouped by the subsystem or pathway that their identifiers have in BiGG, VMH, KEGG or MetaCyc, so a group may be only a fragment of its pathway.

- ATP + Acetyl-CoA + H2CO3 <=> ADP + Phosphate + H+ + Malonyl-CoA in the cytosol. Acetyl-CoA:carbon-dioxide ligase (ADP-forming) (EC 6.4.1.2), no gene assigned.
- Malonyl-CoA + ACP <=> CoA + Malonyl-acyl-carrierprotein- in the cytosol. malonyl-ACP:[acyl-carrier-protein] transferase (EC 2.3.1.0, 2.3.1.39, 2.3.1.85, 2.3.1.86), no gene assigned.
- H+ + Octanoyl-ACP + Malonyl-acyl-carrierprotein- => CO2 + 3-oxodecanoyl-acp + ACP in the cytosol. Octanoyl-[acyl-carrier protein]:malonyl-[acyl-carrier-protein] (EC 2.3.1.41, 2.3.1.85, 2.3.1.86, 2.3.1.179, 2.3.1.180), no gene assigned.
- NADPH + H+ + 3-oxodecanoyl-acp => NADP + (R)-3-Hydroxydecanoyl-[acyl-carrier protein] in the cytosol. (3R)-3-Hydroxydecanoyl-[acyl-carrier-protein]:NADP+ oxidoreductase (EC 1.1.1.100, 2.3.1.85, 2.3.1.86), no gene assigned.
- (R)-3-Hydroxydecanoyl-[acyl-carrier protein] <=> H2O + (2E)-Decenoyl-[acp] in the cytosol. (3R)-3-Hydroxybutanoyl-[acyl-carrier-protein] hydro-lyase (EC 2.3.1.85, 2.3.1.86, 4.2.1.58, 4.2.1.60, 4.2.1.61), no gene assigned.
- NADH + H+ + (2E)-Decenoyl-[acp] => NAD + Decanoyl-ACP in the cytosol. Decanoyl-[acyl-carrier protein]:malonyl-CoA (EC 1.3.1.9, 2.3.1.86), no gene assigned.
- H+ + Decanoyl-ACP + Malonyl-acyl-carrierprotein- => CO2 + 3-oxododecanoyl-acp + ACP in the cytosol. Decanoyl-[acyl-carrier protein]:malonyl-[acyl-carrier-protein] (EC 2.3.1.41, 2.3.1.85, 2.3.1.86, 2.3.1.179, 2.3.1.180), no gene assigned.
- NADPH + H+ + 3-oxododecanoyl-acp => NADP + D-3-Hydroxydodecanoyl-[acp] in the cytosol. (3R)-3-Hydroxydodecanoyl-[acyl-carrier-protein]:NADP+ oxidoreductase (EC 1.1.1.100, 2.3.1.85, 2.3.1.86), no gene assigned.
- D-3-Hydroxydodecanoyl-[acp] <=> H2O + (2E)-Dodecenoyl-[acp] in the cytosol. (3R)-3-Hydroxybutanoyl-[acyl-carrier-protein] hydro-lyase (EC 2.3.1.85, 2.3.1.86, 4.2.1.58, 4.2.1.60, 4.2.1.61), no gene assigned.
- NADH + H+ + (2E)-Dodecenoyl-[acp] => NAD + Dodecanoyl-ACP in the cytosol. Dodecanoyl-[acyl-carrier protein]:malonyl-CoA (EC 1.3.1.9, 2.3.1.86), no gene assigned.
- H+ + Dodecanoyl-ACP + Malonyl-acyl-carrierprotein- => CO2 + 3-oxotetradecanoyl-acp + ACP in the cytosol. dodecanoyl-[acyl-carrier-protein]:malonyl-[acyl-carrier-protein] (EC 2.3.1.41, 2.3.1.85, 2.3.1.86, 2.3.1.179, 2.3.1.180), no gene assigned.
- NADPH + H+ + 3-oxotetradecanoyl-acp => NADP + HMA in the cytosol. (3R)-3-Hydroxytetradecanoyl-[acyl-carrier-protein]:NADP+ (EC 1.1.1.100, 2.3.1.85, 2.3.1.86), no gene assigned.
- HMA <=> H2O + (2E)-Tetradecenoyl-[acp] in the cytosol. (3R)-3-Hydroxypalmitoyl-[acyl-carrier-protein] hydro-lyase (EC 2.3.1.85, 2.3.1.86, 4.2.1.61), no gene assigned.
- NADH + H+ + (2E)-Tetradecenoyl-[acp] => NAD + Myristoyl-ACP in the cytosol. Tetradecanoyl-[acyl-carrier protein]:malonyl-CoA (EC 1.3.1.9, 2.3.1.86), no gene assigned.
- H+ + Myristoyl-ACP + Malonyl-acyl-carrierprotein- => CO2 + 3-oxohexadecanoyl-acp + ACP in the cytosol. Tetradecanoyl-[acyl-carrier protein]:malonyl-[acyl-carrier-protein] (EC 2.3.1.41, 2.3.1.85, 2.3.1.86, 2.3.1.179, 2.3.1.180), no gene assigned.
- NADPH + H+ + 3-oxohexadecanoyl-acp => NADP + R-3-hydroxypalmitoyl-acyl-carrierprotein- in the cytosol. (3R)-3-Hydroxypalmitoyl-[acyl-carrier-protein]:NADP+ oxidoreductase (EC 1.1.1.100, 2.3.1.85, 2.3.1.86), no gene assigned.
- R-3-hydroxypalmitoyl-acyl-carrierprotein- <=> H2O + (2E)-Hexadecenoyl-[acp] in the cytosol. (3R)-3-Hydroxypalmitoyl-[acyl-carrier-protein] hydro-lyase (EC 2.3.1.85, 2.3.1.86, 4.2.1.61), no gene assigned.
- NADH + H+ + (2E)-Hexadecenoyl-[acp] => NAD + hexadecanoyl-acp in the cytosol. Hexadecanoyl-[acyl-carrier protein]:malonyl-CoA (EC 1.3.1.9, 2.3.1.86), no gene assigned.
- H+ + Butyryl-ACP + Malonyl-acyl-carrierprotein- => CO2 + 3-Oxohexanoyl-[acp] + ACP in the cytosol. butyryl-[acyl-carrier protein]:malonyl-[acyl-carrier-protein] (EC 2.3.1.41, 2.3.1.85, 2.3.1.86, 2.3.1.179, 2.3.1.180), no gene assigned.
- NADPH + H+ + 3-Oxohexanoyl-[acp] => NADP + D-3-Hydroxyhexanoyl-[acp] in the cytosol. (3R)-3-Hydroxyhexanoyl-[acyl-carrier-protein]:NADP+ oxidoreductase (EC 1.1.1.100, 2.3.1.85, 2.3.1.86), no gene assigned.
- D-3-Hydroxyhexanoyl-[acp] <=> H2O + (2E)-Hexenoyl-[acp] in the cytosol. (3R)-3-Hydroxybutanoyl-[acyl-carrier-protein] hydro-lyase (EC 2.3.1.85, 2.3.1.86, 4.2.1.58), no gene assigned.
- NADH + H+ + (2E)-Hexenoyl-[acp] => NAD + Hexanoyl-ACP in the cytosol. Hexanoyl-[acyl-carrier protein]:malonyl-CoA (EC 1.3.1.9, 2.3.1.86), no gene assigned.
- H+ + Hexanoyl-ACP + Malonyl-acyl-carrierprotein- => CO2 + 3-oxooctanoyl-acp + ACP in the cytosol. hexanoyl-[acyl-carrier protein]:malonyl-[acyl-carrier-protein] (EC 2.3.1.41, 2.3.1.85, 2.3.1.86, 2.3.1.179, 2.3.1.180), no gene assigned.
- NADPH + H+ + 3-oxooctanoyl-acp => NADP + (R)-3-Hydroxyoctanoyl-[acyl-carrier protein] in the cytosol. (3R)-3-Hydroxyoctanoyl-[acyl-carrier-protein]:NADP+ oxidoreductase (EC 1.1.1.100, 2.3.1.85, 2.3.1.86), no gene assigned.
- (R)-3-Hydroxyoctanoyl-[acyl-carrier protein] <=> H2O + (2E)-Octenoyl-[acp] in the cytosol. (3R)-3-Hydroxybutanoyl-[acyl-carrier-protein] hydro-lyase (EC 2.3.1.85, 2.3.1.86, 4.2.1.58, 4.2.1.59, 4.2.1.61), no gene assigned.
- NADH + H+ + (2E)-Octenoyl-[acp] => NAD + Octanoyl-ACP in the cytosol. Octanoyl-[acyl-carrier protein]:malonyl-CoA (EC 1.3.1.9, 2.3.1.86), no gene assigned.
- H+ + Malonyl-acyl-carrierprotein- + Acetyl-ACP => CO2 + Acetoacetyl-ACP + ACP in the cytosol. Acyl-[acyl-carrier-protein]:malonyl-[acyl-carrier-protein] (EC 2.3.1.41, 2.3.1.85, 2.3.1.86, 2.3.1.179, 2.3.1.180), no gene assigned.
- NADP + (R)-3-Hydroxybutanoyl-[acyl-carrier protein] <=> NADPH + H+ + Acetoacetyl-ACP in the cytosol. (3R)-3-Hydroxybutanoyl-[acyl-carrier protein]:NADP+ oxidoreductase (EC 1.1.1.100, 2.3.1.85, 2.3.1.86), no gene assigned.
- ATP + CoA + H+ + Palmitate => PPi + AMP + Palmitoyl-CoA in the cytosol. Palmitate:CoA ligase (AMP-forming) (EC 6.2.1.3), no gene assigned.
- (R)-3-Hydroxybutanoyl-[acyl-carrier protein] <=> H2O + But-2-enoyl-[acyl-carrier protein] in the cytosol. (3R)-3-Hydroxybutanoyl-[acyl-carrier-protein] hydro-lyase (EC 4.2.1.58), no gene assigned.
- NADH + H+ + But-2-enoyl-[acyl-carrier protein] => NAD + Butyryl-ACP in the cytosol. Butyryl-[acyl-carrier protein]:malonyl-CoA (EC 1.3.1.9, 2.3.1.86), no gene assigned.
- NADPH + H+ + 3-Oxostearoyl-[acp] => NADP + 3-Hydroxystearoyl-[acp] in the cytosol. 3oxoacyl-acp reductase (c18:0) (EC 1.1.1.100), no gene assigned.
- NADH + H+ + (2E)-Octadecenoyl-[acp] => NAD + Stearoyl-[acyl-carrier protein] in the cytosol. rxn07579 (EC 1.3.1.-), no gene assigned.